A KEGG organism pathway
Organism: Burkholderia pseudomallei MSHR346 (Prokaryotes > Bacteria > Betaproteobacteria > Burkholderia)
The steps and any description are KEGG's general ones. This genome's genes are matched to them by orthology.

## Reactions
Benzaldehyde => Benzoate. Benzaldehyde + NAD+ + H2O <=> Benzoate + NADH + H+ (R01419, EC 1.2.1.28). Catalysed by benzaldehyde dehydrogenase (NAD): GBP346_A0815.
3-Hydroxybenzaldehyde => 3-Hydroxybenzoate. 3-Hydroxybenzaldehyde + NAD+ + H2O <=> 3-Hydroxybenzoate + NADH + H+ (R07667, EC 1.2.1.28). Catalysed by benzaldehyde dehydrogenase (NAD): GBP346_A0815.
4-Hydroxybenzaldehyde => 4-Hydroxybenzoate. 4-Hydroxybenzaldehyde + NAD+ + H2O <=> 4-Hydroxybenzoate + NADH + H+ (R01293, EC 1.2.1.28). Catalysed by benzaldehyde dehydrogenase (NAD): GBP346_A0815.
4-Methylcatechol => 3-Methyl-cis,cis-hexadienedioate. 4-Methylcatechol + Oxygen <=> 3-Methyl-cis,cis-hexadienedioate (R05299, EC 1.13.11.1). Catalysed by catechol 1,2-dioxygenase: catA (GBP346_B2007).
3-Methyl-cis,cis-hexadienedioate => 4-Methylmuconolactone. 4-Methylmuconolactone <=> 3-Methyl-cis,cis-hexadienedioate (R05300, EC 5.5.1.1). Catalysed by muconate cycloisomerase: GBP346_B2006.
3-Methyl-cis,cis-hexadienedioate <=> 3-Methylmuconolactone (R09229, EC 5.5.1.1). Catalysed by muconate cycloisomerase: GBP346_B2006.
3-Chloro-2-methyldienelactone => 3-Chloro-2-methylmaleylacetate. 3-Chloro-2-methyldienelactone + H2O <=> 3-Chloro-2-methylmaleylacetate (R09220, EC 3.1.1.45). Catalysed by carboxymethylenebutenolidase: GBP346_B1837.
2-Chloro-5-methyl-cis-dienelactone => 2-Chloro-5-methylmaleylacetate. 2-Chloro-5-methyl-cis-dienelactone + H2O <=> 2-Chloro-5-methylmaleylacetate (R09222, EC 3.1.1.45). Catalysed by carboxymethylenebutenolidase: GBP346_B1837.
2-Chloro-5-methylmaleylacetate => 5-Methylmaleylacetate. 2-Chloro-5-methylmaleylacetate + NADH + H+ <=> 5-Methylmaleylacetate + NAD+ + Hydrochloric acid (R09223, EC 1.3.1.32). Catalysed by maleylacetate reductase: GBP346_A0964.
5-Methylmaleylacetate => 2-Methyl-3-oxoadipate. 5-Methylmaleylacetate + NADH + H+ <=> 2-Methyl-3-oxoadipate + NAD+ (R09224, EC 1.3.1.32). Catalysed by maleylacetate reductase: GBP346_A0964.

The pathway described above: Toluene degradation - Burkholderia pseudomallei MSHR346
KEGG pathway bpr00623
Class: Metabolism > Xenobiotics biodegradation and metabolism
